iBmic (maureencarey/paradigm): Phospholipid Biosynthesis
Organism: an organism or community that the file does not name
14 reactions.
The model file names no subsystems; reactions are grouped by the subsystem or pathway that their identifiers have in BiGG, VMH, KEGG or MetaCyc, so a group may be only a fragment of its pathway.

reaction | equation | compartment | EC | gene rule | PMID
PIN3K_SC: 1 phosphatidylinositol 3 kinase  yeast specific | ATP + 0.01 Phosphatidyl 1D myo inositol yeast specific => ADP + H+ + 0.01 Phosphatidyl 1D myo 3 inositol yeast specific | cytoplasm | - | - | -
PI3P5K_SC: Phosphatidylinositol 3 phosphate 5 kinase  yeast specfic | ATP + 0.01 Phosphatidyl 1D myo 3 inositol yeast specific => ADP + H+ + 0.01 1 Phosphatidyl D myo inositol 3 5 bisphosphate yeast specific | cytoplasm | - | - | -
PI35BP5P_SC: 1 phosphatidylinositol 3 5 bisphosphate 5 phosphatase  yeast specific | H2O + 0.01 1 Phosphatidyl D myo inositol 3 5 bisphosphate yeast specific => Phosphate + 0.01 Phosphatidyl 1D myo 3 inositol yeast specific | cytoplasm | - | - | -
GAT1_SC: Glycerol 3 phosphate acyltransferase  glycerol 3 phosphate   yeast specific | 0.02 Decanoyl-CoA (n-C10:0CoA) + 0.06 Dodecanoyl-CoA (n-C12:0CoA) + Glycerol 3-phosphate + 0.17 Hexadecenoyl-CoA (n-C16:1CoA) + 0.09 Octadecynoyl CoA n C182CoA + 0.24 Octadecenoyl-CoA (n-C18:1CoA) + 0.27 Palmitoyl-CoA (n-C16:0CoA) + 0.05 Stearoyl-CoA (n-C18:0CoA) + 0.1 Tetradecanoyl-CoA (n-C14:0CoA) => 0.01 1 Acyl sn glycerol 3 phosphate + CoA | cytoplasm | - | - | -
DASYN_SC: CDP Diacylglycerol synthetase  yeast specific | CTP + H+ + 0.01 Phosphatidate yeast specific => 0.01 CDPdiacylglycerol yeast specific + Diphosphate | cytoplasm | - | - | -
CDPDGPm_SCc: CDP diacylglycerol  serine O phosphatidyltransferae  yeast specific  mitochondrial | 0.01 CDPdiacylglycerol yeast specific + Glycerol 3-phosphate => CMP + H+ + 0.01 Phosphatidylglycerophosphate yeast specific | cytoplasm | - | - | -
GAT2_SC: Glycerol 3 phosphate acyltransferase  glycerone phosphate   yeast specific | 0.02 Decanoyl-CoA (n-C10:0CoA) + 0.06 Dodecanoyl-CoA (n-C12:0CoA) + Dihydroxyacetone phosphate + 0.17 Hexadecenoyl-CoA (n-C16:1CoA) + 0.09 Octadecynoyl CoA n C182CoA + 0.24 Octadecenoyl-CoA (n-C18:1CoA) + 0.27 Palmitoyl-CoA (n-C16:0CoA) + 0.05 Stearoyl-CoA (n-C18:0CoA) + 0.1 Tetradecanoyl-CoA (n-C14:0CoA) => 0.01 1 Acyl glycerone 3 phosphate yeast specific + CoA | cytoplasm | - | - | -
PIN4K_SC: Phosphatidylinositol 4 kinase  yeast specific | ATP + 0.01 Phosphatidyl 1D myo inositol yeast specific => ADP + H+ + 0.01 Phosphatidyl 1D myo 4 inositol yeast specific | cytoplasm | - | - | -
PI4P5K_SC: Phosphatidylinositol 4 phosphate 5 kinase  yeast specfic | ATP + 0.01 Phosphatidyl 1D myo 4 inositol yeast specific => ADP + H+ + 0.01 1 Phosphatidyl D myo inositol 4 5 bisphosphate yeast specific | cytoplasm | - | - | -
PI45BP5P_SC: 1 phosphatidylinositol 4 5 bisphosphate 5 phosphatase  yeast specific | H2O + 0.01 1 Phosphatidyl D myo inositol 4 5 bisphosphate yeast specific => Phosphate + 0.01 Phosphatidyl 1D myo 4 inositol yeast specific | cytoplasm | - | - | -
PI45BPP_SC: 1 phosphatidylinositol 4 5 bisphosphate phosphodiesterase  yeast specific | H2O + 0.01 1 Phosphatidyl D myo inositol 4 5 bisphosphate yeast specific => 0.01 1 2 Diacylglycerol yeast specific + H+ + 1D myo Inositol 1 4 5 trisphosphate | cytoplasm | - | - | -
DAGCPT_SC: Diacylglycerol cholinephosphotransferase  yeast specific | 0.01 1 2 Diacylglycerol yeast specific + CDPcholine => CMP + H+ + 0.01 Phosphatidylcholine yeast specific | cytoplasm | - | - | -
ETHAPT_SC: Ethanolaminephosphotransferase  yeast specific | 0.01 1 2 Diacylglycerol yeast specific + CDPethanolamine => CMP + H+ + 0.01 Phosphatidylethanolamine yeast specific | cytoplasm | - | - | -
PSERDm_SCc: Phosphatidylserine decarboxylase  yeast specific  mitochondrial | H+ + 0.01 Phosphatidylserine yeast specific => CO2 + 0.01 Phosphatidylethanolamine yeast specific | cytoplasm | - | - | -